Path2Models BMID000000140631: Propanoate metabolism
Organism: Blattabacterium sp. subsp. Periplaneta americana (strain BPLAN)
3 reactions and 6 genes.
The model assigns no subsystems; reactions are grouped by the KEGG pathway of their KEGG reaction, so a group may be only a fragment of its pathway. Arrows are two-way because the pipeline did not curate directions.

1. Acetyl-CoA:carbon-dioxide ligase (ADP-forming), EC 6.4.1.2
   H(+) + malonyl-CoA(5-) + ADP + phosphate <-> acetyl-CoA(4-) + ATP + bicarbonate  (intracellular)
   Genes: BPLAN_123 or BPLAN_124 or BPLAN_162 or BPLAN_479

2. Succinate:CoA ligase (ADP-forming), EC 6.2.1.4, 6.2.1.5
   ADP + phosphate + succinyl-CoA(5-) <-> CoA + succinate(2-) + ATP  (intracellular)
   Genes: BPLAN_049 or BPLAN_594

3. Succinate:CoA ligase (GDP-forming), EC 6.2.1.4
   H(+) + CoA + succinate(2-) + GTP <-> GDP(2-) + phosphate + succinyl-CoA(5-)  (intracellular)
   Genes: BPLAN_049 or BPLAN_594

Genes: BPLAN_049, BPLAN_594, BPLAN_123, BPLAN_124, BPLAN_162, BPLAN_479